Path2Models BMID000000141924: Folate biosynthesis
Organism: Salmonella paratyphi C (strain RKS4594)
28 reactions and 28 genes.
The model assigns no subsystems; reactions are grouped by the KEGG pathway of their KEGG reaction, so a group may be only a fragment of its pathway. Arrows are two-way because the pipeline did not curate directions.

1. dihydrofolate:NAD+ oxidoreductase, EC 1.5.1.3
   H(+) + NADH(2-) + folate <=> dihydrofolate(2-) + NAD(+)  (intracellular)
   Genes: SPC_0094

2. 5,6,7,8-tetrahydrofolate:NAD+ oxidoreductase, EC 1.5.1.3
   H(+) + NADH(2-) + dihydrofolate(2-) <=> (6S)-5,6,7,8-tetrahydrofolate + NAD(+)  (intracellular)
   Genes: SPC_0094

3. 5,6,7,8-tetrahydrofolate:NAD+ oxidoreductase, EC 1.5.1.3
   2 H(+) + 2 NADH(2-) + folate <=> (6S)-5,6,7,8-tetrahydrofolate + 2 NAD(+)  (intracellular)
   Genes: SPC_0094

4. 5,6,7,8-tetrahydrofolate:NADP+ oxidoreductase, EC 1.5.1.3
   H(+) + dihydrofolate(2-) + NADPH <=> NADP(+) + (6S)-5,6,7,8-tetrahydrofolate  (intracellular)
   Genes: SPC_0094 or MetaCyc_GH9O_111_MONOMER

5. dihydrofolate:NADP+ oxidoreductase, EC 1.5.1.3
   H(+) + NADPH + folate <=> dihydrofolate(2-) + NADP(+)  (intracellular)
   Genes: SPC_0094

6. 7,8-dihydropteroate:L-glutamate ligase (ADP-forming), EC 6.3.2.12, 6.3.2.17
   H(+) + dihydrofolate(2-) + ADP + phosphate <=> ATP + L-glutamate + 7,8-dihydropteroate  (intracellular)
   Genes: SPC_1340 or MetaCyc_GH9O_603_MONOMER

7. 2-amino-4-hydroxy-6-hydroxymethyl-7,8-dihydropteridine-diphosphate:4-aminobenzoate 2-amino-4-hydroxydihydropteridine-6-methenyltransferase, EC 2.5.1.15
   2-Amino-4-hydroxy-6-hydroxymethyl-7,8-dihydropteridine diphosphate + 4-aminobenzoate <=> diphosphate(3-) + 7,8-dihydropteroate  (intracellular)
   Genes: SPC_3363 or MetaCyc_GH9O_4099_MONOMER

8. 2-amino-4-hydroxy-6-hydroxymethyl-7,8-dihydropteridine:4-aminobenzoate 2-amino-4-hydroxydihydropteridine-6-methenyltransferase, EC 2.5.1.15
   H2O + 7,8-dihydropteroate <=> 4-aminobenzoate + 2-amino-6-(hydroxymethyl)-7,8-dihydropteridin-4-ol  (intracellular)
   Genes: SPC_3363

9. ATP:2-amino-4-hydroxy-6-hydroxymethyl-7,8-dihydropteridine 6'-pyrophosphotransferase, EC 2.7.6.3
   H(+) + 2-Amino-4-hydroxy-6-hydroxymethyl-7,8-dihydropteridine diphosphate + AMP <=> ATP + 2-amino-6-(hydroxymethyl)-7,8-dihydropteridin-4-ol  (intracellular)
   Genes: SPC_0197

10. 2-amino-4-hydroxy-6-(D-erythro-1,2,3-trihydroxypropyl)-7,8-dihydropteridine glycolaldehyde-lyase, EC 4.1.2.25
   7,8-dihydroneopterin <=> glycolaldehyde + 2-amino-6-(hydroxymethyl)-7,8-dihydropteridin-4-ol  (intracellular)
   Genes: SPC_3282 or MetaCyc_GH9O_3991_MONOMER

11. 4-amino-4-deoxychorismate pyruvate-lyase, EC 4.1.3.38
   H(+) + pyruvate + 4-aminobenzoate <=> 4-amino-4-deoxychorismate(1-)  (intracellular)
   Genes: SPC_2548 or MetaCyc_GH9O_2322_MONOMER

12. chorismate:L-glutamine aminotransferase, EC 2.6.1.85
   chorismate(2-) + L-glutamine zwitterion <=> 4-amino-4-deoxychorismate(1-) + L-glutamate  (intracellular)
   Genes: SPC_1905 or SPC_3538 or MetaCyc_GH9O_515_MONOMER or MetaCyc_GH9O_1388_MONOMER or MetaCyc_GH9O_1518_MONOMER or MetaCyc_GH9O_4305_MONOMER

13. Tetrahydrofolyl-[Glu](n):L-glutamate gamma-ligase (ADP-forming), EC 6.3.2.17
   Tetrahydrofolyl-[Glu](n) + ATP + L-glutamate <=> Tetrahydrofolyl-[Glu](n) + ADP + phosphate  (intracellular)
   Genes: SPC_1340

14. Tetrahydrofolate:L-glutamate gamma-ligase (ADP-forming), EC 6.3.2.17
   ATP + (6S)-5,6,7,8-tetrahydrofolate + L-glutamate <=> a tetrahydrofolate-glutamate + ADP + phosphate  (intracellular)
   Genes: SPC_1340

15. GTP 8,9-lyase (cyclic pyranopterin monophosphate-forming), EC 4.1.99.18
   H2O + GTP <=> diphosphate(3-) + cyclic pyranopterin monophosphate hydrate  (intracellular)
   Genes: SPC_0799 or SPC_0801

16. R09395
   cyclic pyranopterin monophosphate hydrate + 2 a sulfur acceptor <=> Molybdopterin  (intracellular)
   Genes: SPC_0802 or SPC_0803

17. R04638, EC 3.6.1.-, 3.6.1.n4
   H2O + 7,8-dihydroneopterin 3'-triphosphate(4-) <=> H(+) + diphosphate(3-) + 7,8-dihydroneopterin 3'-phosphate(2-)  (intracellular)
   Genes: MetaCyc_GH9O_1262_MONOMER

18. R04621, EC 3.6.1.-
   phosphate + 7,8-dihydroneopterin <=> 7,8-dihydroneopterin 3'-phosphate(2-) + H2O  (intracellular)

19. 5,6,7,8-tetrahydrofolate:NADP+ oxidoreductase, EC 1.5.1.3
   2 H(+) + 2 NADPH + folate <=> 2 NADP(+) + (6S)-5,6,7,8-tetrahydrofolate  (intracellular)
   Genes: SPC_0094

20. 7-aminomethyl-7-carbaguanine:NADP+ oxidoreductase, EC 1.7.1.13
   3 H(+) + 7-cyano-7-deazaguanine + 2 NADPH <=> 7-ammoniomethyl-7-deazaguanine + 2 NADP(+)  (intracellular)
   Genes: SPC_3025 or MetaCyc_GH9O_3681_MONOMER

21. GTP 8,9-hydrolase, EC 3.5.4.16
   H(+) + H2O + GTP <=> Formamidopyrimidine nucleoside triphosphate  (intracellular)
   Genes: SPC_1509

22. formamidopyrimidine nucleoside triphosphate amidohydrolase, EC 3.5.4.16
   H2O + Formamidopyrimidine nucleoside triphosphate <=> 2 H(+) + formate + triaminopyrimidine triphosphate  (intracellular)
   Genes: SPC_1509

23. 2,5-Diaminopyrimidine nucleoside triphosphate mutase, EC 3.5.4.16
   H(+) + triaminopyrimidine triphosphate <=> 2,5-Diamino-6-(5'-triphosphoryl-3',4'-trihydroxy-2'-oxopentyl)- amino-4-oxopyrimidine  (intracellular)
   Genes: SPC_1509

24. 2-Amino-4-hydroxy-6-(erythro-1,2,3-trihydroxypropyl) dihydropteridine triphosphate hydrolase, EC 3.5.4.16
   H(+) + H2O + 7,8-dihydroneopterin 3'-triphosphate(4-) <=> 2,5-Diamino-6-(5'-triphosphoryl-3',4'-trihydroxy-2'-oxopentyl)- amino-4-oxopyrimidine  (intracellular)
   Genes: SPC_1509

25. 7-carboxy-7-carbaguanine:ammonia ligase (ADP-forming), EC 6.3.4.20
   H(+) + H2O + 7-cyano-7-deazaguanine + ADP + phosphate <=> NH4(+) + ATP + 7-carboxy-7-deazaguanine  (intracellular)
   Genes: SPC_0469

26. 6-carboxy-5,6,7,8-tetrahydropterin ammonia-lyase, EC 4.3.99.3
   H(+) + 6-carboxy-5,6,7,8-tetrahydropterin <=> NH4(+) + 7-carboxy-7-deazaguanine  (intracellular)
   Genes: SPC_3001

27. 2-amino-4-hydroxy-6-(erythro-1,2,3-trihydroxypropyl) dihydropteridine triphosphate lyase, EC 4.2.3.12
   H(+) + triphosphate(4-) + 6-pyruvoyl-5,6,7,8-tetrahydropterin <=> H(+) + 7,8-dihydroneopterin 3'-triphosphate(4-)  (intracellular)
   Genes: SPC_2994

28. 7,8-dihydroneopterin 3'-triphosphate acetaldehyde-lyase (6-carboxy-5,6,7,8-tetrahydropterin and triphosphate-forming), EC 4.1.2.50
   H(+) + H2O + 7,8-dihydroneopterin 3'-triphosphate(4-) <=> 2 H(+) + 6-carboxy-5,6,7,8-tetrahydropterin + triphosphate(4-) + acetaldehyde  (intracellular)
   Genes: SPC_2994